AGORA2 Escherichia coli DEC11A: Biotin metabolism
Organism: Escherichia coli DEC11A
19 reactions and 12 genes.

1. 8-amino-7-oxononanoate synthase (AOXSr), EC 2.3.1.47
   L-alanine + H+ + Pimeloyl-CoA ⇌ 8-Amino-7-oxononanoate + CO2 + CoA  (cytosol)
   MetaNetX MNXR733

2. adenosylmethionine-8-amino-7-oxononanoate transaminase (AMAOTr), EC 2.6.1.62
   8-Amino-7-oxononanoate + S-Adenosyl-L-methionine ⇌ S-Adenosyl-4-methylthio-2-oxobutanoate + 7,8-Diaminononanoate  (cytosol)
   Genes: 868186.3.755.peg
   MetaNetX MNXR700

3. dethiobiotin synthase (DBTS), EC 6.3.3.3
   ATP + CO2 + 7,8-Diaminononanoate → ADP + Dethiobiotin + 3 H+ + phosphate  (cytosol)
   Genes: 868186.3.1914.peg or 868186.3.759.peg
   MetaNetX MNXR1455

4. Biotin synthase (BTS4), EC 2.8.1.6
   S-Adenosyl-L-methionine + Dethiobiotin + Sulfur → Biotin + 5-Deoxyadenosine + H+ + L-methionine  (cytosol)
   Genes: 868186.3.756.peg
   MetaNetX MNXR81823

5. Biotin-amide amidohydrolase (BAAH)
   Biotin amide + H2O ⇌ Biotin + Ammonium  (cytosol)
   Genes: BE91_RS02960 or WP_001298964.1

6. Biotin sulfoxide reductase (BSORx), EC 1.-.-.-
   d-biotin d-sulfoxide + H+ + NADH → Biotin + H2O + NAD+  (cytosol)
   Genes: BE91_RS04970
   MetaNetX MNXR26767

7. Biotin sulfoxide reductase (BSORy), EC 1.-.-.-
   d-biotin d-sulfoxide + H+ + NADPH → Biotin + H2O + NADP+  (cytosol)
   Genes: BE91_RS04970
   MetaNetX MNXR26768

8. biotin-carboxyl-carrier-protein:carbon-dioxide ligase (ADP-forming) (BTNCLi)
   Holocarboxylase (biotin covalent bound to Lys residue of apoC) + ATP + Bicarbonate → ADP + Carboxybiotin-carboxyl-carrier protein + H+ + phosphate  (cytosol)
   Genes: (unknown gene and BE91_RS06430 and BE91_RS02860 and BE91_RS06425) or WP_000815553.1

9. Biotinidase (Biotin) (BTND1), EC 3.5.1.12
   Biocytin + H2O → Biotin + L-lysine  (cytosol)
   Genes: BE91_RS02960 or WP_001298964.1
   MetaNetX MNXR96331

10. Malonyl-CoA methyltransferase BioC (MALCOAMT), EC 2.1.1.197
   S-Adenosyl-L-methionine + Malonyl-CoA → S-Adenosyl-L-homocysteine + Malonyl-CoA methyl ester  (cytosol)

11. Malonyl-CoA condensation catalyzed by FabH (MALCOACD)
   H+ + Malonyl-[acyl-carrier protein] + Malonyl-CoA methyl ester → 3-ketoglutaryl-ACP methyl ester + CO2 + CoA  (cytosol)

12. 3-ketoacyl-ACP-reductase (FabG) (3OAACPR1)
   3-ketoglutaryl-ACP methyl ester + H+ + NADPH → 3-hydroxyglutaryl-ACP methyl ester + NADP+  (cytosol)

13. 3-hydroxyacyl-ACP-dehydratase (FabZ) (3HACPR1)
   3-hydroxyglutaryl-ACP methyl ester → Enoylglutaryl-ACP methyl ester + H2O  (cytosol)

14. Enoyl-ACP-reductase (FabI) (EACPR1)
   Enoylglutaryl-ACP methyl ester + H+ + NADPH → Glutaryl-ACP methyl ester + NADP+  (cytosol)

15. Glutaryl-ACP condensation catalyzed by FabB or FabF (GACPCD)
   Glutaryl-ACP methyl ester + H+ + Malonyl-[acyl-carrier protein] → 3-ketopimeloyl-ACP methyl ester + acyl carrier protein + CO2  (cytosol)

16. 3-ketoacyl-ACP-reductase (FabG) (3OAACPR2)
   3-ketopimeloyl-ACP methyl ester + H+ + NADPH → 3-hydroxypimeloyl-ACP methyl ester + NADP+  (cytosol)

17. 3-hydroxyacyl-ACP-dehydratase (FabZ) (3HACPR2)
   3-hydroxypimeloyl-ACP methyl ester → Enoylpimeloyl-ACP methyl ester + H2O  (cytosol)

18. Enoyl-ACP-reductase (FabI) (EACPR2)
   Enoylpimeloyl-ACP methyl ester + H+ + NADPH → NADP+ + Pimeloyl-ACP methyl ester  (cytosol)

19. Cleavage of ester from pimeloyl-ACP methyl ester (BioH) (PMACPME), EC 3.1.1.85
   H2O + Pimeloyl-ACP methyl ester → H+ + methanol + Pimeloyl-ACP  (cytosol)
   Genes: 868186.3.3999_4.peg